AGORA2 Escherichia coli KTE7: Pyruvate metabolism
Organism: Escherichia coli KTE7
34 reactions and 83 genes.

1. S-(2-Hydroxyacyl)glutathione hydrolase (2HAGH)
   H2O + S-(2-Hydroxyacyl)glutathione <-> 2-Hydroxy carboxylate + Reduced glutathione  (cytosol)
   Genes: WP_001305312.1

2. Lactoylglutathione Lyase (LGTHL), EC 4.4.1.5
   Reduced glutathione + methylglyoxal -> (R)-S-lactoylglutathionate(1-)  (cytosol)
   Genes: WP_001237802.1 or WAW_RS13210
   Rhea 19072; KEGG R02530; MetaNetX MNXR100355

3. Hydroxyacylglutathione Hydrolase (GLYOX), EC 3.1.2.6
   H2O + (R)-S-lactoylglutathionate(1-) -> Reduced glutathione + H+ + D-lactate  (cytosol)
   Genes: (WAW_RS21050 or WP_001052741.1) or WP_001305312.1
   Rhea 25248; KEGG R01736; MetaNetX MNXR100353

4. D-Lactate dehydrogenase irreversible (D_LACD), EC 1.1.2.4, 1.1.2.5
   2 Ferricytochrome c + D-lactate -> 2 Ferrocytochrome C + 2 H+ + Pyruvate  (cytosol)
   Genes: WAW_RS14180 or WAW_RS10270 or WP_000097372.1
   MetaNetX MNXR68632

5. 2-aceto-2-hydroxybutanoate synthase (ACHBS), EC 2.2.1.6
   2-Oxobutanoate + H+ + Pyruvate -> (S)-2-Aceto-2-hydroxybutanoate + CO2  (cytosol)
   Genes: WP_000168473.1 or WP_000751633.1
   MetaNetX MNXR76182

6. D-Lactate Dehydrogenase (LDH_D), EC 1.1.1.28
   D-lactate + NAD+ <-> H+ + NADH + Pyruvate  (cytosol)
   Genes: (WAW_RS14180 or WAW_RS10270 or WP_000097372.1) or (WAW_RS10270 or WP_000097372.1 or WAW_RS14180)
   Rhea 16372; KEGG R00704; MetaNetX MNXR101037

7. pyruvate formate lyase (PFL), EC 2.3.1.54
   CoA + Pyruvate -> Acetyl-CoA + Formate  (cytosol)
   Genes: (WAW_RS23930 or WAW_RS04535 or WAW_RS18140 or WAW_RS00375) or (WAW_RS18135 or WAW_RS23935 or WAW_RS00370 or WAW_RS17740)
   MetaNetX MNXR4175

8. acetaldehyde dehydrogenase (acetylating) (ACALD), EC 1.2.1.10
   Acetaldehyde + CoA + NAD+ <-> Acetyl-CoA + H+ + NADH  (cytosol)
   Genes: WAW_RS15355 or WAW_RS08560
   MetaNetX MNXR353

9. Acetyl-CoA:carbon-dioxide ligase (ADP-forming) (ACCOACL), EC 6.4.1.2
   Acetyl-CoA + Carboxybiotin-carboxyl-carrier protein -> Holocarboxylase (biotin covalent bound to Lys residue of apoC) + Malonyl-CoA  (cytosol)
   Genes: WAW_RS21170 and WAW_RS09385
   MetaNetX MNXR48676

10. Pyruvate-flavodoxin oxidoreductase (EC 1.2.7.-) (POR4), EC 1.2.7.1
   Acetyl-CoA + CO2 + Reduced ferredoxin <-> CoA + Oxidized ferredoxin + H+ + Pyruvate  (cytosol)
   Genes: WAW_RS14195
   MetaNetX MNXR84837

11. pyruvate oxidase (POX), EC 1.2.2.2
   H2O + Pyruvate + Ubiquinone-8 -> Acetate + CO2 + Ubiquinol-8  (cytosol)
   Genes: WAW_RS17905
   MetaNetX MNXR55841

12. acetate kinase (ACKr), EC 2.7.2.1
   Acetate + ATP <-> Acetyl phosphate + ADP  (cytosol)
   Genes: (WP_000095707.1 or WAW_RS23900 or WAW_RS04530 or WAW_RS09485) or (WAW_RS23900 or WAW_RS04530 or WP_001298325.1)
   MetaNetX MNXR390

13. acylphosphatase (2) (ACYP_2), EC 3.6.1.7
   Acetyl phosphate + H2O -> Acetate + H+ + phosphate  (cytosol)
   Genes: WAW_RS17450
   MetaNetX MNXR461

14. Pyrophosphate:acetate phosphotransferase (PPIACPT)
   Acetate + Diphosphate -> Acetyl phosphate + phosphate  (cytosol)
   Genes: WAW_RS20550 or WP_000037984.1 or WAW_RS01020 or WP_000661611.1 or WP_000240546.1 or WP_000855406.1 or WAW_RS19655
   MetaNetX MNXR8294

15. phosphotransacetylase (PTAr), EC 2.3.1.8
   Acetyl-CoA + phosphate <-> Acetyl phosphate + CoA  (cytosol)
   Genes: WAW_RS09480 or WP_000086709.1 or WP_000584522.1
   MetaNetX MNXR4502

16. pyruvate oxidase (PYROX), EC 1.2.3.3
   H+ + O2 + phosphate + Pyruvate -> Acetyl phosphate + CO2 + Hydrogen peroxide  (cytosol)
   Genes: WP_000815373.1
   MetaNetX MNXR4372

17. Formate-hydrogen lyase (FHL), EC 1.2.1.2, 1.12.1.2
   Formate + H+ -> CO2 + Hydrogen  (cytosol)
   MetaNetX MNXR68996

18. D-lactate dehydrogenase (LDH_D2), EC 1.1.2.4
   D-lactate + Ubiquinone-8 -> Pyruvate + Ubiquinol-8  (cytosol)
   Genes: WAW_RS14180 or WAW_RS10270 or WP_000097372.1
   MetaNetX MNXR69308

19. L-Citramalyl-CoA hydro-lyase (3SCITMCOAHL)
   (3S)-citramalyl-CoA(5-) <-> H2O + itaconyl-CoA(5-)  (cytosol)
   Genes: WAW_RS01700

20. aldehyde dehydrogenase (aminoacetaldehyde, nad[c]) (AACGLYDH), EC 1.2.1.3
   Aminoacetaldehyde + H2O + NAD+ <-> Glycine + 2 H+ + NADH  (cytosol)
   Genes: WP_001075686.1 or WP_000183978.1 or WP_000997839.1 or WP_000115979.1 or WP_000153502.1
   MetaNetX MNXR27865

21. (R)-Acetoin racemase (ACTNR)
   (R)-Acetoin <-> (S)-Acetoin  (cytosol)
   Genes: WP_000816280.1 or WAW_RS03285

22. (S)-alpha-hydroxyglutarate dehydrogenase (AHGDH)
   NAD+ + (S)-2-Hydroxyglutarate <-> 2-Oxoglutarate + H+ + NADH  (cytosol)
   Genes: WP_001331592.1 or WP_001332164.1

23. 2-Oxogluterate synthase (AKGS), EC 1.2.4.2, 1.8.1.4, 2.3.1.61
   CO2 + NADH + Succinyl-CoA -> 2-Oxoglutarate + CoA + NAD+  (cytosol)
   Genes: (WAW_RS24545 or WAW_RS18605) or WAW_RS24535 or (WAW_RS18600 or WAW_RS24540)
   MetaNetX MNXR595

24. alcohol dehydrogenase (glycerol) (ALCD19), EC 1.1.1.1
   D-Glyceraldehyde + H+ + NADH <-> Glycerol + NAD+  (cytosol)
   Genes: WP_000234743.1 or WAW_RS02200 or WAW_RS15355 or WAW_RS23100 or WP_001058819.1 or WP_000737376.1 or WAW_RS20515 or WP_000135341.1 or WP_000645197.1 or WAW_RS00755 or WAW_RS18785 or WAW_RS13845
   MetaNetX MNXR68334

25. Dihydroxyacetone phosphotransferase (DHAPT), EC 2.7.1.121
   glycerone + Phosphoenolpyruvate -> Dihydroxyacetone phosphate + Pyruvate  (cytosol)
   Genes: WAW_RS15550 or WAW_RS15550 or WAW_RS15550 or WAW_RS15545 or WAW_RS15550 or WAW_RS15540
   MetaNetX MNXR1539

26. Methylglyoxal Synthase (MGSA), EC 4.2.3.3
   Dihydroxyacetone phosphate -> methylglyoxal + phosphate  (cytosol)
   Genes: WAW_RS17475 or WP_001295939.1
   Rhea 17940; KEGG R01016; MetaNetX MNXR101551

27. Lactaldehyde Dehydrogenase (LCADi), EC 1.2.1.22
   H2O + (S)-lactaldehyde + NAD+ -> 2 H+ + L-lactate + NADH  (cytosol)
   Genes: WAW_RS02210 or WAW_RS23870 or WAW_RS14110
   Rhea 14280; KEGG R01446; MetaNetX MNXR101018

28. S lactate acetaldehyde lyase formate forming (LACL)
   L-lactate -> Acetaldehyde + Formate  (cytosol)
   Genes: WAW_RS22190

29. L-Lactate dehydrogenase, irreversible (L_LACD)
   2 Ferricytochrome c + L-lactate -> 2 Ferrocytochrome C + 2 H+ + Pyruvate  (cytosol)
   Genes: WAW_RS02130

30. L-Lactate dehydrogenase (ubiquinone) (L_LACD2), EC 1.1.2.3
   L-lactate + Ubiquinone-8 -> Pyruvate + Ubiquinol-8  (cytosol)
   Genes: WAW_RS02130
   MetaNetX MNXR55668

31. L-Lactate dehydrogenase (menaquinone) (L_LACD3), EC 1.1.2.3
   L-lactate + Menaquinone 8 -> Menaquinol 8 + Pyruvate  (cytosol)
   Genes: WAW_RS02130
   MetaNetX MNXR69304

32. Lactaldehyde reductase (glycolaldehyde) (LCAR2)
   glycolaldehyde + H+ + NADH <-> 1,2-Ethanediol + NAD+  (cytosol)
   Genes: WP_001363011.1 or WAW_RS06585
   MetaNetX MNXR14888

33. Malic Enzyme (NADP) (ME2), EC 1.1.1.40
   L-malate + NADP+ -> CO2 + NADPH + Pyruvate  (cytosol)
   Genes: WP_000342651.1 or WAW_RS08525
   Rhea 18256; KEGG R00216; MetaNetX MNXR101443

34. phosphoenolpyruvate carboxylase (PPC), EC 4.1.1.31
   CO2 + H2O + Phosphoenolpyruvate -> H+ + Oxaloacetate + phosphate  (cytosol)
   Genes: WAW_RS00350 or WP_001005584.1